SRR9219867.asm1 (Gibbons-Lab/2021_microbiome_course_data): Xylan Metabolism
Organism: an organism or community that the file does not name
4 reactions and 1 gene.
The model file names no subsystems; reactions are grouped by the subsystem or pathway that their identifiers have in BiGG, VMH, KEGG or MetaCyc, so a group may be only a fragment of its pathway.

1. Alpha-glucuronidase, de-branching xylan
   H2O + Xylan (4 backbone units, 1 glcur side chain) <-> D-Glucuronate + Xylotetraose  (cytosol)

2. Exo-xylosidase
   3 H2O + Xylotetraose <-> 4 D-Xylose  (cytosol)
   Genes: k141_46_17

3. Exo-xylosidase
   2 H2O + Xylotriose <-> 3 D-Xylose  (cytosol)
   Genes: k141_46_17

4. Exo-xylosidase
   H2O + Xylobiose <-> 2 D-Xylose  (cytosol)
   Genes: k141_46_17